# Cardiolipin Biosynthesis CL(18:2(9Z,12Z)/18:0/16:0/18:4(6Z,9Z,12Z,15Z)) (SMP0217221)

Organism: Homo sapiens
Category: Metabolic

## Description
Cardiolipin (CL) is an important component of the inner mitochondrial membrane where it constitutes about 20% of the total lipid composition. It is essential for the optimal function of numerous enzymes that are involved in mitochondrial energy metabolism (Wikipedia). Cardiolipin biosynthesis occurs mainly in the mitochondria, but there also exists an alternative synthesis route for CDP-diacylglycerol that takes place in the endoplasmic reticulum. This second route may supplement this pathway. All membrane-localized enzymes are coloured dark green in the image. First, dihydroxyacetone phosphate (or glycerone phosphate) from glycolysis is used by the cytosolic enzyme glycerol-3-phosphate dehydrogenase [NAD(+)] to synthesize sn-glycerol 3-phosphate. Second, the mitochondrial outer membrane enzyme glycerol-3-phosphate acyltransferase esterifies an acyl-group to the sn-1 position of sn-glycerol 3-phosphate to form 1-acyl-sn-glycerol 3-phosphate (lysophosphatidic acid or LPA). Third, the enzyme 1-acyl-sn-glycerol-3-phosphate acyltransferase converts LPA into phosphatidic acid (PA or 1,2-diacyl-sn-glycerol 3-phosphate) by esterifying an acyl-group to the sn-2 position of the glycerol backbone. PA is then transferred to the inner mitochondrial membrane to continue cardiolipin synthesis. Fourth, magnesium-dependent phosphatidate cytidylyltransferase catalyzes the conversion of PA into CDP-diacylglycerol. Fifth, CDP-diacylglycerol--glycerol-3-phosphate 3-phosphatidyltransferase synthesizes phosphatidylglycerophosphate (PGP). Sixth, phosphatidylglycerophosphatase and protein-tyrosine phosphatase dephosphorylates PGP to form phosphatidylglycerol (PG). Last, cardiolipin synthase catalyzes the synthesis of cardiolipin by transferring a phosphatidyl group from a second CDP-diacylglycerol to PG. It requires a divalent metal cation cofactor.

## References
PMID 16678169, PMID 21173190, PMID 22409430, PMID 18238778, PMID 16460752, PMID 24549054, PMID 7772607, PMID 14702039, PMID 17974005